Organism: Bos taurus
Category: Metabolic

Description:
A triglyceride (TG, triacylglycerol, TAG, or triacylglyceride) is an ester derived from glycerol and three fatty acids. Triglycerides are the main constituents of body fat in humans and other animals, as well as vegetable fat. They are also present in the blood to enable the bidirectional transference of adipose fat and blood glucose from the liver, and are a major component of human skin oils (Wikipedia). De novo biosynthesis of triglycerides is also known as the phosphatidic acid pathway, and it is mainly associated with the liver and adipose tissue. All membrane-localized enzymes are coloured dark green in the image. First, dihydroxyacetone phosphate (or glycerone phosphate) from glycolysis is used by the cytosolic enzyme glycerol-3-phosphate dehydrogenase [NAD(+)] to synthesize sn-glycerol 3-phosphate. Second, the mitochondrial outer membrane enzyme glycerol-3-phosphate acyltransferase esterifies an acyl-group to the sn-1 position of sn-glycerol 3-phosphate to form 1-acyl-sn-glycerol 3-phosphate (lysophosphatidic acid or LPA). The next three steps are localized to the endoplasmic reticulum membrane. The enzyme 1-acyl-sn-glycerol-3-phosphate acyltransferase converts LPA into phosphatidic acid (1,2-diacyl-sn-glycerol 3-phosphate) by esterifying an acyl-group to the sn-2 position of the glycerol backbone. Next, magnesium-dependent phosphatidate phosphatase catalyzes the conversion of phosphatidic acid into diacylglycerol. Last, the enzyme diacylglycerol O-acyltransferase synthesizes triacylglycerol from diacylglycerol and a fatty acyl-CoA.

Proteins:
Glycerol-3-phosphate dehydrogenase [NAD(+)], cytoplasmic (GPD1, Q5EA88); Dihydroxyacetone phosphate acyltransferase (GNPAT, A4IF87); Lipin 1 (LPIN1, E1BPE8); Diacylglycerol O-acyltransferase 1 (DGAT1, Q8MK44); 1-acyl-sn-glycerol-3-phosphate acyltransferase alpha (AGPAT1, Q95JH2)

Metabolites:
Coenzyme A; DG(14:1(9Z)/20:0/0:0); Dihydroxyacetone phosphate; Eicosadienoyl-CoA; Eicosanoyl-CoA; Glycerol 3-phosphate; Hydrogen Ion; LPA(14:1(9Z)/0:0); Myristoleoyl-CoA; NAD; NADH; PA(14:1(9Z)/20:0); Phosphate; TG(14:1(9Z)/20:0/20:2(11Z,14Z)); Water

Steps:
1. NADH + Dihydroxyacetone phosphate + Hydrogen Ion => NAD + Glycerol 3-phosphate; catalysed by Glycerol-3-phosphate dehydrogenase [NAD(+)], cytoplasmic (GPD1)
2. Myristoleoyl-CoA + Glycerol 3-phosphate => Coenzyme A + LPA(14:1(9Z)/0:0); catalysed by Dihydroxyacetone phosphate acyltransferase (GNPAT)
3. Transport: LPA(14:1(9Z)/0:0) [Mitochondrial Outer Membrane] => LPA(14:1(9Z)/0:0) [Endoplasmic Reticulum Membrane]
4. Eicosanoyl-CoA + LPA(14:1(9Z)/0:0) => Coenzyme A + PA(14:1(9Z)/20:0); catalysed by 1-acyl-sn-glycerol-3-phosphate acyltransferase alpha (AGPAT1)
5. PA(14:1(9Z)/20:0) + Water => DG(14:1(9Z)/20:0/0:0) + Phosphate; catalysed by Lipin 1 (LPIN1)
6. DG(14:1(9Z)/20:0/0:0) + Eicosadienoyl-CoA => Coenzyme A + TG(14:1(9Z)/20:0/20:2(11Z,14Z)); catalysed by Diacylglycerol O-acyltransferase 1 (DGAT1)

Linked pathways:
Glycolysis via Dihydroxyacetone phosphate

Pathway: De Novo Triacylglycerol Biosynthesis TG(14:1(9Z)/20:0/20:2(11Z,14Z)) (SMP0073342, PW074358)